biotin-carboxyl carrier protein assembly in an organism or community that the file does not name
Subsystem of output_orthofinder_from_ec042 (PaulineGHG/aucomana), a genome-scale metabolic model of an organism or community that the file does not name. It holds 3 reactions and 5 genes.

- a [biotin carboxyl-carrier protein]-L-lysine + biotin + ATP → diphosphate + AMP + a [biotin carboxyl-carrier protein]-N6-biotinyl-L-lysine + H+ in the cytosol. bifunctional protein [includes: biotin operon repressor; biotin-[acetyl-CoA-carboxylase] synthetase], encoded by ECIAI1_4190.
- a [biotin carboxyl-carrier-protein dimer]-N6-biotinyl-L-lysine + hydrogencarbonate + ATP → phosphate + a [carboxyl-carrier protein dimer]-N6-carboxybiotinyl-L-lysine + ADP + H+ in the cytosol. biotin carboxylase (acetyl-CoA carboxylase subunit A), encoded by ECIAI1_3399.
- acetyl-CoA + a [carboxyl-carrier protein dimer]-N6-carboxybiotinyl-L-lysine → malonyl-CoA + a [biotin carboxyl-carrier-protein dimer]-N6-biotinyl-L-lysine in the cytosol. acetyl-coenzyme A carboxylase carboxyl transferase beta subunit, encoded by (ECIAI1_0185) or (ECIAI1_2396) or (ECIAI1_2393) or (ECIAI1_3399).